# Taurine and hypotaurine metabolism - Rickettsia prowazekii Katsinyian
KEGG pathway rps00430
Organism: Rickettsia prowazekii Katsinyian (Prokaryotes > Bacteria > Alphaproteobacteria > Rickettsia)
Projected from a reference pathway through KEGG orthologs, so not all of it need apply to this organism.
Class: Metabolism > Metabolism of other amino acids

Phosphate acetyltransferase-acetate kinase pathway, acetyl-CoA => acetate (module M00579, complete in this genome):
1. Acetyl-CoA <=> Acetyl phosphate. Acetyl-CoA + Orthophosphate <=> CoA + Acetyl phosphate (R00230, EC 2.3.1.8). Catalysed by phosphate acetyltransferase: M9Y_00520.
2. Acetyl phosphate <=> Acetate. ATP + Acetate <=> ADP + Acetyl phosphate (R00315, EC 2.7.2.1). Catalysed by acetate kinase: M9Y_00525.

Further reactions:
L-Glutamate => 2-Oxoglutarate. L-Glutamate + NAD+ + H2O <=> 2-Oxoglutarate + Ammonia + NADH + H+ (R00243, EC 1.4.1.2). Catalysed by glutamate dehydrogenase: M9Y_03680.

Modules complete in this genome:
Phosphate acetyltransferase-acetate kinase pathway, acetyl-CoA => acetate (M00579)
